Path2Models BMID000000140767: Starch and sucrose metabolism
Organism: Methylobacterium radiotolerans (strain ATCC 27329 / DSM 1819 / JCM 2831)
26 reactions and 34 genes.
The model assigns no subsystems; reactions are grouped by the KEGG pathway of their KEGG reaction, so a group may be only a fragment of its pathway. Arrows are two-way because the pipeline did not curate directions.

1. alpha-D-Glucose 6-phosphate ketol-isomerase, EC 5.3.1.9
   beta-D-fructofuranose 6-phosphate(2-) <-> alpha-D-glucose 6-phosphate(2-)  (intracellular)
   Genes: MRAD2831_RS43400

2. alpha-D-Glucose 1-phosphate 1,6-phosphomutase, EC 5.4.2.10, 5.4.2.2, 5.4.2.5, 5.4.2.6, 5.4.2.8
   alpha-D-glucose 6-phosphate(2-) <-> alpha-D-glucose 1-phosphate(2-)  (intracellular)
   Genes: MRAD2831_RS40590 or MetaCyc_GJB5_1242_MONOMER or MetaCyc_GJB5_1757_MONOMER

3. UTP:alpha-D-glucose-1-phosphate uridylyltransferase, EC 2.7.7.9
   H(+) + diphosphate(3-) + UDP-D-glucose(2-) <-> H(+) + UTP (3-) + alpha-D-glucose 1-phosphate(2-)  (intracellular)
   Genes: galU or MetaCyc_GJB5_42_MONOMER

4. UDP-glucose glucophosphohydrolase, EC 3.6.1.45, 3.6.1.8, 3.6.1.9
   H2O + UDP-D-glucose(2-) <-> 2 H(+) + UMP(2-) + alpha-D-glucose 1-phosphate(2-)  (intracellular)
   Genes: mazG

5. CTP:alpha-D-glucose-1-phosphate cytidylyltransferase, EC 2.7.7.33
   H(+) + diphosphate(3-) + CDP-D-glucose(2-) <-> H(+) + CTP(3-) + alpha-D-glucose 1-phosphate(2-)  (intracellular)
   Genes: rfbF or MetaCyc_GJB5_1267_MONOMER

6. 1,4-alpha-D-Glucan:orthophosphate alpha-D-glucosyltransferase, EC 2.4.1.1
   linear maltodextrin + alpha-D-glucose 1-phosphate(2-) <-> starch + phosphate  (intracellular)
   Genes: MRAD2831_RS39875

7. 1,4-alpha-D-Glucan:1,4-alpha-D-glucan 6-alpha-D-(1,4-alpha-D-glucano)-transferase, EC 2.4.1.18
   linear maltodextrin <-> starch  (intracellular)
   Genes: glgB

8. 1,4-alpha-D-Glucan glucanohydrolase, EC 3.2.1.1
   starch <-> starch + H2O  (intracellular)
   Genes: MRAD2831_RS33560 or treS

9. R09995
   alpha,alpha-trehalose <-> starch  (intracellular)
   Genes: glgX or glgX or treZ

10. ATP:alpha-D-glucose 6-phosphotransferase, EC 2.7.1.1, 2.7.1.2
   H(+) + alpha-D-glucose 6-phosphate(2-) + ADP <-> ATP + alpha-D-glucose  (intracellular)
   Genes: MRAD2831_RS59130

11. sucrose alpha-glucohydrolase, EC 3.2.1.20, 3.2.1.21, 3.2.1.22, 3.2.1.26, 3.2.1.48
   sucrose + H2O <-> beta-D-fructofuranose + alpha-D-glucose  (intracellular)
   Genes: MRAD2831_RS39880

12. maltose glucohydrolase, EC 3.2.1.20
   maltose + H2O <-> 2 alpha-D-glucose  (intracellular)
   Genes: MRAD2831_RS39880

13. alpha-D-Glucose 6-phosphate phosphohydrolase, EC 3.1.3.9
   H2O + alpha-D-glucose 6-phosphate(2-) <-> phosphate + alpha-D-glucose  (intracellular)
   Genes: MRAD2831_RS59130

14. ATP:D-fructose 6-phosphotransferase, EC 2.7.1.1, 2.7.1.4
   H(+) + ADP + beta-D-fructofuranose 6-phosphate(2-) <-> beta-D-fructofuranose + ATP  (intracellular)
   Genes: MRAD2831_RS42510

15. UDPglucose:D-glucose-6-phosphate 1-alpha-D-glucosyltransferase, EC 2.4.1.15
   H(+) + UDP + alpha,alpha-trehalose 6-phosphate(2-) <-> alpha-D-glucose 6-phosphate(2-) + UDP-D-glucose(2-)  (intracellular)
   Genes: MRAD2831_RS39305 or MetaCyc_GJB5_1496_MONOMER

16. UDP-glucose:NAD+ 6-oxidoreductase, EC 1.1.1.22
   H2O + UDP-D-glucose(2-) + 2 NAD(+) <-> 3 H(+) + 2 NADH(2-) + UDP-alpha-D-glucuronate(3-)  (intracellular)
   Genes: MRAD2831_RS36740 or MRAD2831_RS54810 or MetaCyc_GJB5_960_MONOMER or MetaCyc_GJB5_4663_MONOMER

17. UDP-glucuronate 4-epimerase, EC 5.1.3.6
   UDP-alpha-D-galacturonate <-> UDP-alpha-D-glucuronate(3-)  (intracellular)
   Genes: MRAD2831_RS35360

18. UDP-glucose:glycogen 4-alpha-D-glucosyltransferase, EC 2.4.1.12
   UDP + Cellulose <-> UDP-D-glucose(2-) + Cellulose  (intracellular)
   Genes: bcsA or MRAD2831_RS33850

19. 1,4-(1,3;1,4)-beta-D-Glucan 4-glucanohydrolase, EC 3.2.1.4, 3.2.1.91
   H2O + Cellulose <-> cellobiose + Cellulose  (intracellular)
   Genes: MRAD2831_RS64870 or MRAD2831_RS55715

20. Trehalose-6-phosphate phosphohydrolase, EC 3.1.3.12
   H2O + alpha,alpha-trehalose 6-phosphate(2-) <-> alpha,alpha-trehalose + phosphate  (intracellular)
   Genes: otsB or MetaCyc_GJB5_5557_MONOMER

21. Maltose alpha-D-glucosylmutase, EC 5.4.99.16, 5.4.99.6
   alpha,alpha-trehalose <-> maltose  (intracellular)
   Genes: MRAD2831_RS33560 or treS

22. 1,4-alpha-D-Glucan:1,4-alpha-D-glucan 4-alpha-D-glycosyltransferase, EC 2.4.1.25
   maltose <-> D-glucopyranose + linear maltodextrin  (intracellular)
   Genes: MRAD2831_RS39880

23. ADP-glucose:1,4-alpha-D-glucan 4-alpha-D-glucosyltransferase, EC 2.4.1.21
   linear maltodextrin + ADP <-> ADP-D-glucose + linear maltodextrin  (intracellular)
   Genes: glgA

24. alpha-maltose 1-phosphate:(1->4)-alpha-D-glucan 4-alpha-D-maltosyltransferase, EC 2.4.99.16
   linear maltodextrin + phosphate <-> alpha-maltose 1-phosphate + linear maltodextrin  (intracellular)
   Genes: MRAD2831_RS39900

25. ADP-glucose: D-glucose 1-alpha-D-glucosyltransferase, EC 2.4.1.245
   H(+) + alpha,alpha-trehalose + ADP <-> D-glucopyranose + ADP-D-glucose  (intracellular)
   Genes: MetaCyc_GJB5_1616_MONOMER

26. beta-D-Glucose 1-phosphate 1,6-phosphomutase, EC 5.4.2.6
   beta-D-glucose 1-phosphate(2-) <-> beta-D-glucose 6-phosphate(2-)  (intracellular)

Genes: MRAD2831_RS43400, MRAD2831_RS40590, MetaCyc_GJB5_1242_MONOMER, MetaCyc_GJB5_1757_MONOMER, MRAD2831_RS59130, galU, MetaCyc_GJB5_42_MONOMER, MRAD2831_RS36740, MRAD2831_RS54810, MetaCyc_GJB5_960_MONOMER, MetaCyc_GJB5_4663_MONOMER, MRAD2831_RS42510, mazG, MRAD2831_RS39880, MRAD2831_RS64870, MRAD2831_RS55715, bcsA, MRAD2831_RS33850, rfbF, MetaCyc_GJB5_1267_MONOMER, MRAD2831_RS35360, MRAD2831_RS39305, MetaCyc_GJB5_1496_MONOMER, glgB, otsB, MetaCyc_GJB5_5557_MONOMER, MRAD2831_RS33560, treS, MRAD2831_RS39875, glgA, MRAD2831_RS39900, glgX, treZ, MetaCyc_GJB5_1616_MONOMER